Anthocyanin biosynthesis in an organism or community that the file does not name
Subsystem of BF_LR_Cellulose (itsamit/BovineGut), a genome-scale metabolic model of an organism or community that the file does not name. It holds 12 reactions and 2 genes.
The model file names no subsystems; reactions are grouped by the subsystem or pathway that their identifiers have in BiGG, VMH, KEGG or MetaCyc, so a group may be only a fragment of its pathway.

1. hydroxycinnamoyl CoA anthocyanidin 3 5 diglucoside 5 O glucoside 6 O hydroxycinnamoyltransferase, EC 2.3.1.153
   4-Coumaroyl-CoA + Pelargonin <-> Pelargonidin 3-O-beta-D-glucoside 5-O-(6-coumaroyl-beta-D-glucoside) + CoA  (c0bf)
   Genes: fig|6666666.1032887.peg.15

2. hydroxycinnamoyl CoA anthocyanidin 3 5 diglucoside 5 O glucoside 6 O hydroxycinnamoyltransferase, EC 2.3.1.153
   Caffeoyl-CoA + Cyanin <-> Cyanidin 3-glucoside 5-caffeoylglucoside + CoA  (c0bf)
   Genes: fig|6666666.1032887.peg.15

3. hydroxycinnamoyl CoA anthocyanidin 3 5 diglucoside 5 O glucoside 6 O hydroxycinnamoyltransferase, EC 2.3.1.153
   Delphin + Caffeoyl-CoA <-> Delphinidin 3-glucoside 5-caffoyl-glucoside + CoA  (c0bf)
   Genes: fig|6666666.1032887.peg.15

4. hydroxycinnamoyl CoA anthocyanidin 3 5 diglucoside 5 O glucoside 6 O hydroxycinnamoyltransferase, EC 2.3.1.153
   4-Coumaroyl-CoA + Delphin <-> Delphinidin 3-O-beta-D-glucoside 5-O-(6-coumaroyl-beta-D-glucoside) + CoA  (c0bf)
   Genes: fig|6666666.1032887.peg.15

5. hydroxycinnamoyl CoA anthocyanidin 3 5 diglucoside 5 O glucoside 6 O hydroxycinnamoyltransferase, EC 2.3.1.153
   Caffeoyl-CoA + Pelargonin <-> Pelargonidin 3-glucoside 5-caffeoylglucoside + CoA  (c0bf)
   Genes: fig|6666666.1032887.peg.15

6. hydroxycinnamoyl CoA anthocyanidin 3 5 diglucoside 5 O glucoside 6 O hydroxycinnamoyltransferase, EC 2.3.1.153
   4-Coumaroyl-CoA + Cyanin <-> Cyanidin 3-O-beta-D-glucoside 5-O-(6-coumaroyl-beta-D-glucoside) + CoA  (c0bf)
   Genes: fig|6666666.1032887.peg.15

7. hydroxycinnamoyl CoA anthocyanidin 3 5 diglucoside 5 O glucoside 6 O hydroxycinnamoyltransferase, EC 2.3.1.153
   4-Coumaroyl-CoA + Pelargonin <-> Pelargonidin 3-O-beta-D-glucoside 5-O-(6-coumaroyl-beta-D-glucoside) + CoA  (c0lr)
   Genes: fig|6666666.1104740.peg.2125

8. hydroxycinnamoyl CoA anthocyanidin 3 5 diglucoside 5 O glucoside 6 O hydroxycinnamoyltransferase, EC 2.3.1.153
   Caffeoyl-CoA + Cyanin <-> Cyanidin 3-glucoside 5-caffeoylglucoside + CoA  (c0lr)
   Genes: fig|6666666.1104740.peg.2125

9. hydroxycinnamoyl CoA anthocyanidin 3 5 diglucoside 5 O glucoside 6 O hydroxycinnamoyltransferase, EC 2.3.1.153
   Delphin + Caffeoyl-CoA <-> Delphinidin 3-glucoside 5-caffoyl-glucoside + CoA  (c0lr)
   Genes: fig|6666666.1104740.peg.2125

10. hydroxycinnamoyl CoA anthocyanidin 3 5 diglucoside 5 O glucoside 6 O hydroxycinnamoyltransferase, EC 2.3.1.153
   4-Coumaroyl-CoA + Delphin <-> Delphinidin 3-O-beta-D-glucoside 5-O-(6-coumaroyl-beta-D-glucoside) + CoA  (c0lr)
   Genes: fig|6666666.1104740.peg.2125

11. hydroxycinnamoyl CoA anthocyanidin 3 5 diglucoside 5 O glucoside 6 O hydroxycinnamoyltransferase, EC 2.3.1.153
   Caffeoyl-CoA + Pelargonin <-> Pelargonidin 3-glucoside 5-caffeoylglucoside + CoA  (c0lr)
   Genes: fig|6666666.1104740.peg.2125

12. hydroxycinnamoyl CoA anthocyanidin 3 5 diglucoside 5 O glucoside 6 O hydroxycinnamoyltransferase, EC 2.3.1.153
   4-Coumaroyl-CoA + Cyanin <-> Cyanidin 3-O-beta-D-glucoside 5-O-(6-coumaroyl-beta-D-glucoside) + CoA  (c0lr)
   Genes: fig|6666666.1104740.peg.2125

Genes: fig|6666666.1032887.peg.15, fig|6666666.1104740.peg.2125